KBase model GCF_001281045.1: Citrate cycle (TCA cycle)
Organism: Spiroplasma cantharicola
3 reactions.
The model file names no subsystems; reactions are grouped by the subsystem or pathway that their identifiers have in BiGG, VMH, KEGG or MetaCyc, so a group may be only a fragment of its pathway.

- NAD + Isocitrate → NADH + CO2 + 2-Oxoglutarate in the cytosol. Isocitrate:NAD+ oxidoreductase (decarboxylating) (EC 1.1.1.286, 1.1.1.41), no gene assigned. KEGG R00709.
- ATP + Pyruvate + H2CO3 → ADP + Phosphate + Oxaloacetate + H+ in the cytosol. Pyruvate:carbon-dioxide ligase (ADP-forming) (EC 6.4.1.1), no gene assigned. KEGG R00344.
- ADP + Phosphate + Acetyl-CoA + Oxaloacetate → ATP + CoA + Citrate in the cytosol. acetyl-CoA:oxaloacetate C-acetyltransferase [(pro-S)-carboxymethyl-forming, ADP-phosphorylating] (EC 2.3.3.8), no gene assigned. KEGG R00352.